AGORA2 Cutibacterium acnes SK182: Tyrosine metabolism
Organism: Cutibacterium acnes SK182
10 reactions and 21 genes.

1. 3, 4-Dihydroxyphenylethyleneglycol:NAD+ Oxidoreductase, EC 1.1.1.1
   3,4-Dihydroxymandelaldehyde + proton + Nicotinamide adenine dinucleotide - reduced <=> 3,4-Dihydroxyphenylethyleneglycol + Nicotinamide adenine dinucleotide  (cytosol)
   Genes: HMPREF9205_RS07790 or HMPREF9205_RS01740 or HMPREF9205_RS03065 or WP_002515577.1 or HMPREF9205_RS10190 or WP_002520084.1
   Rhea 31150; KEGG R04880; MetaNetX MNXR94833

2. 2-hydroxyhepta-2,4-diene-1,7-dioate isomerase, EC 4.1.1.68
   2-Hydroxyhepta-2-4-dienedioate <=> 2-Oxohept-3-ene-1,7-dioate  (cytosol)
   Genes: WP_002516499.1
   MetaNetX MNXR85184

3. Arogenate dehydrogenase (NAD+), EC 1.3.1.43
   L-Arogenate + Nicotinamide adenine dinucleotide <=> Carbon dioxide + Nicotinamide adenine dinucleotide - reduced + L-tyrosine  (cytosol)
   Genes: 679193.4.771_22.peg or 679193.4.772_22.peg
   MetaNetX MNXR7251

4. Arogenate dehydrogenase (NADP+), EC 1.3.1.78
   L-Arogenate + Nicotinamide adenine dinucleotide phosphate <=> Carbon dioxide + Nicotinamide adenine dinucleotide phosphate - reduced + L-tyrosine  (cytosol)
   Genes: HMPREF9205_RS07140 or HMPREF9205_RS07145
   MetaNetX MNXR8606

5. Tyrosine Transaminase, EC 2.6.1.1, 2.6.1.5, 2.6.1.57, 2.6.1.9
   2-Oxoglutarate + L-tyrosine <=> 3-(4-hydroxyphenyl)pyruvate + L-glutamate  (cytosol)
   Genes: 679193.4.1697_17.peg or 679193.4.425_21.peg or 679193.4.426_21.peg or 679193.4.714_20.peg
   KEGG R00734; MetaNetX MNXR105000

6. 4-Hydroxyphenylpyruvate:oxygen oxidoreductase (decarboxylating)
   2 3-(4-hydroxyphenyl)pyruvate + O2 => 2 4-hydroxyphenylacetate + 2 Carbon dioxide  (cytosol)
   Genes: WP_002516994.1

7. 3-Maleylpyruvate cis-trans-isomerase
   Maleylpyruvate <=> 3-Fumarylpyruvate  (cytosol)
   Genes: WP_002524421.1

8. PrephenateNADP+ oxidoreductase(decarboxylating), EC 1.3.1.13
   Nicotinamide adenine dinucleotide phosphate + Prephenate => 3-(4-hydroxyphenyl)pyruvate + Carbon dioxide + Nicotinamide adenine dinucleotide phosphate - reduced  (cytosol)
   Genes: WP_002551104.1
   MetaNetX MNXR4403

9. ATP:[protein]-L-tyrosine O-phosphotransferase (receptor-type)
   ATP + proton + Protein tyrosine <=> Protein Tyrosine Phosphate + ADP  (cytosol)
   Genes: WP_002515030.1 or WP_002548231.1

10. Catechol O-Methyltransferase, EC 2.1.1.6
   S-Adenosyl-L-methionine + Tyramine => N-methyltyraminium + S-Adenosyl-L-homocysteine + proton  (cytosol)
   Genes: HMPREF9205_RS01225
   MetaNetX MNXR7608

Genes: HMPREF9205_RS07790, HMPREF9205_RS01740, HMPREF9205_RS03065, WP_002515577.1, HMPREF9205_RS10190, WP_002520084.1, WP_002516994.1, WP_002516499.1, 679193.4.771_22.peg, 679193.4.772_22.peg, HMPREF9205_RS07140, HMPREF9205_RS07145, WP_002524421.1, WP_002551104.1, WP_002515030.1, WP_002548231.1, HMPREF9205_RS01225, 679193.4.1697_17.peg, 679193.4.425_21.peg, 679193.4.426_21.peg, 679193.4.714_20.peg